bin_023 (David-Lee86/min-com-choc): queuosine biosynthesis
Organism: an organism or community that the file does not name
4 reactions and 7 genes.

reaction | equation | compartment | EC | gene rule | PMID
RXN0-4022: queuine:NADP+ oxidoreductase | preQ0 + 2 NADPH + 3 H+ -> preQ1 + 2 NADP+ | cytosol | - | bin_023_contig83_131378_132220_+ | -
RXN0-1321: Q-insertase | a guanine34 in tRNA + preQ1 -> a 7-aminomethyl-7-deazaguanosine34 in tRNA + guanine | cytosol | - | bin_023_contig108_2_253_- | -
RXN0-1342: S-adenosylmethionine:tRNA ribosyltransferase-isomerase | S-adenosyl-L-methionine + a 7-aminomethyl-7-deazaguanosine34 in tRNA -> an epoxyqueuosine34 in tRNA + adenine + L-methionine + H+ | cytosol | - | bin_023_contig108_2616_3710_- | -
RXN-12104 | an epoxyqueuosine34 in tRNA + a reduced two electron carrier -> a queuosine34 in tRNA + an oxidized electron carrier + H2O | cytosol | - | (bin_023_contig36_33225_33503_-) or (bin_023_contig107_7036_7383_+) or (bin_023_contig107_6600_7046_+) or (bin_023_contig36_32458_33090_-) | -